One subsystem of KBase model GCF_000186265.1, a genome-scale metabolic model of Cellulophaga algicola DSM 14237: 15 reactions and 23 genes.
The model file names no subsystems; reactions are grouped by the subsystem or pathway that their identifiers have in BiGG, VMH, KEGG or MetaCyc, so a group may be only a fragment of its pathway.

- H2O + NADP + 4-Oxobutanoate -> NADPH + Succinate + 2 H+ in the cytosol. Succinate-semialdehyde:NADP+ oxidoreductase (EC 1.2.1.16, 1.2.1.79), encoded by CELAL_RS19765 and CELAL_RS02065 and CELAL_RS14725 and CELAL_RS19750.
- 2 H2O + NAD + 1-Pyrroline-5-carboxylate <-> NADH + L-Glutamate + H+ in the cytosol. (S)-1-pyrroline-5-carboxylate:NAD+ oxidoreductase (EC 1.5.1.12), encoded by CELAL_RS11210.
- L-Glutamine + D-fructose-6-phosphate <-> L-Glutamate + D-Glucosamine phosphate in the cytosol. L-glutamine:D-fructose-6-phosphate isomerase (deaminating) (EC 2.6.1.16), encoded by CELAL_RS05740.
- H2O + NAD + L-Glutamate <-> NADH + NH3 + 2-Oxoglutarate + H+ in the cytosol. L-Glutamate:NAD+ oxidoreductase (deaminating) (EC 1.4.1.2, 1.4.1.3, 1.4.1.4), encoded by CELAL_RS04910.
- H2O + NADP + L-Glutamate <-> NADPH + NH3 + 2-Oxoglutarate + H+ in the cytosol. L-Glutamate:NADP+ oxidoreductase (deaminating) (EC 1.4.1.3, 1.4.1.4), encoded by CELAL_RS05995 and CELAL_RS04910.
- 2-Oxoglutarate + L-Aspartate <-> L-Glutamate + Oxaloacetate in the cytosol. L-Aspartate:2-oxoglutarate aminotransferase (EC 2.6.1.1), encoded by CELAL_RS11475 and CELAL_RS11190 and CELAL_RS10840.
- ATP + NH3 + L-Glutamate -> ADP + Phosphate + L-Glutamine + H+ in the cytosol. L-Glutamate:ammonia ligase (ADP-forming) (EC 6.3.1.2), encoded by CELAL_RS02000 or CELAL_RS02005.
- H2O + ATP + L-Aspartate + L-Glutamine -> PPi + AMP + L-Glutamate + 2 H+ + L-Asparagine in the cytosol. L-aspartate:L-glutamine amido-ligase (AMP-forming) (EC 6.3.5.4), encoded by CELAL_RS02550.
- NADP + 2 L-Glutamate <-> NADPH + 2-Oxoglutarate + L-Glutamine + H+ in the cytosol. L-Glutamate:NADP+ oxidoreductase (transaminating) (EC 1.4.1.13), encoded by CELAL_RS19210 and CELAL_RS03795 and CELAL_RS03790.
- H2O + L-Glutamine -> NH3 + L-Glutamate in the cytosol. L-Glutamine amidohydrolase (EC 3.5.1.2, 3.5.1.38, 6.3.5.4), encoded by CELAL_RS14560.
- H2O + L-Asparagine -> NH3 + L-Aspartate in the cytosol. L-Asparagine amidohydrolase (EC 3.5.1.1, 3.5.1.38), encoded by CELAL_RS20985.
- ATP + L-Aspartate + Citrulline <-> PPi + AMP + 2 H+ + L-Argininosuccinate in the cytosol. L-Citrulline:L-aspartate ligase (AMP-forming) (EC 6.3.4.5), encoded by CELAL_RS04725.
- L-Argininosuccinate <-> L-Arginine + Fumarate in the cytosol. 2-(Nomega-L-arginino)succinate arginine-lyase (fumarate-forming) (EC 4.3.2.1), encoded by CELAL_RS04770.
- H2O + NAD + 4-Oxobutanoate -> NADH + Succinate + 2 H+ in the cytosol. Succinate-semialdehyde:NAD+ oxidoreductase (EC 1.2.1.16, 1.2.1.24), encoded by CELAL_RS19765 and CELAL_RS14725 and CELAL_RS19750.
- H2O + NAD + L-Alanine <-> NADH + NH3 + Pyruvate + H+ in the cytosol. L-Alanine:NAD+ oxidoreductase (deaminating) (EC 1.4.1.1), encoded by CELAL_RS20720 and CELAL_RS05110.

Genes: CELAL_RS19765, CELAL_RS02065, CELAL_RS14725, CELAL_RS19750, CELAL_RS02550, CELAL_RS04770, CELAL_RS05740, CELAL_RS11210, CELAL_RS04910, CELAL_RS02000, CELAL_RS02005, CELAL_RS14560, CELAL_RS05995, CELAL_RS20720, CELAL_RS05110, CELAL_RS11475, CELAL_RS11190, CELAL_RS10840, CELAL_RS04725, CELAL_RS19210, CELAL_RS03795, CELAL_RS03790, CELAL_RS20985

Subsystem: Alanine, aspartate and glutamate metabolism